Recycling of Peptidoglycan Amino Acids|Protein degradation in an organism or community that the file does not name
Subsystem of AAA027J17Balanced (celawson87/reverseEcology), a genome-scale metabolic model of an organism or community that the file does not name. It holds 18 reactions and 4 genes.

1. aminopeptidase (rxn12644)
   H2O + ala-L-Thr-L <-> L-Threonine + L-Alanine  (cytoplasm)
   Genes: kb|g.236159.CDS.903 or kb|g.236159.CDS.652 or (kb|g.236159.CDS.24 or kb|g.236159.CDS.223)

2. aminopeptidase (rxn12640)
   H2O + ala-L-glu-L <-> L-Alanine + L-Glutamate  (cytoplasm)
   Genes: kb|g.236159.CDS.903 or kb|g.236159.CDS.652 or (kb|g.236159.CDS.24 or kb|g.236159.CDS.223)

3. aminopeptidase (rxn12634)
   H2O + gly-glu-L <-> Glycine + L-Glutamate  (cytoplasm)
   Genes: kb|g.236159.CDS.903 or kb|g.236159.CDS.652 or (kb|g.236159.CDS.24 or kb|g.236159.CDS.223)

4. aminopeptidase (rxn12637), EC 3.4.13.18
   H2O + gly-asp-L <-> Glycine + L-Aspartate  (cytoplasm)
   Genes: kb|g.236159.CDS.903 or kb|g.236159.CDS.652 or (kb|g.236159.CDS.24 or kb|g.236159.CDS.223)

5. Gly-Cys aminopeptidase (rxn12844), EC 3.4.11.2
   H2O + Gly-Cys <-> Glycine + L-Cysteine  (cytoplasm)
   Genes: kb|g.236159.CDS.903 or kb|g.236159.CDS.652 or (kb|g.236159.CDS.24 or kb|g.236159.CDS.223)

6. aminopeptidase (rxn12645)
   H2O + gly-asn-L <-> Glycine + L-Asparagine  (cytoplasm)
   Genes: kb|g.236159.CDS.903 or kb|g.236159.CDS.652 or (kb|g.236159.CDS.24 or kb|g.236159.CDS.223)

7. Gly-Leu aminopeptidase (rxn12845), EC 3.4.11.2
   H2O + Gly-Leu <-> Glycine + L-Leucine  (cytoplasm)
   Genes: kb|g.236159.CDS.903 or kb|g.236159.CDS.652 or (kb|g.236159.CDS.24 or kb|g.236159.CDS.223)

8. aminopeptidase (rxn12641), EC 3.4.13.18
   H2O + L-alanylglycine <-> Glycine + L-Alanine  (cytoplasm)
   Genes: kb|g.236159.CDS.903 or kb|g.236159.CDS.652 or (kb|g.236159.CDS.24 or kb|g.236159.CDS.223)

9. membrane alanyl aminopeptidase (rxn00650), EC 3.4.11.2, 3.4.11.1, 3.4.11.23, 3.4.13.3
   H2O + Cys-Gly <-> Glycine + L-Cysteine  (cytoplasm)
   Genes: kb|g.236159.CDS.903 or kb|g.236159.CDS.652 or (kb|g.236159.CDS.24 or kb|g.236159.CDS.223)

10. aminopeptidase (rxn12646), EC 3.4.13.18
   H2O + Gly-Gln <-> Glycine + L-Glutamine  (cytoplasm)
   Genes: kb|g.236159.CDS.903 or kb|g.236159.CDS.652 or (kb|g.236159.CDS.24 or kb|g.236159.CDS.223)

11. Gly-Phe aminopeptidase (rxn12846), EC 3.4.11.2
   H2O + Gly-Phe <-> Glycine + L-Phenylalanine  (cytoplasm)
   Genes: kb|g.236159.CDS.903 or kb|g.236159.CDS.652 or (kb|g.236159.CDS.24 or kb|g.236159.CDS.223)

12. Gly-Try aminopeptidase (rxn12847), EC 3.4.11.2
   H2O + Gly-Tyr <-> Glycine + L-Tyrosine  (cytoplasm)
   Genes: kb|g.236159.CDS.903 or kb|g.236159.CDS.652 or (kb|g.236159.CDS.24 or kb|g.236159.CDS.223)

13. aminopeptidase (rxn12635), EC 3.4.13.18
   H2O + Gly-Met <-> Glycine + L-Methionine  (cytoplasm)
   Genes: kb|g.236159.CDS.903 or kb|g.236159.CDS.652 or (kb|g.236159.CDS.24 or kb|g.236159.CDS.223)

14. aminopeptidase (rxn12639), EC 3.4.13.18
   H2O + Ala-Gln <-> L-Alanine + L-Glutamine  (cytoplasm)
   Genes: kb|g.236159.CDS.903 or kb|g.236159.CDS.652 or (kb|g.236159.CDS.24 or kb|g.236159.CDS.223)

15. aminopeptidase (rxn12633), EC 3.4.13.18
   H2O + ala-L-asp-L <-> L-Alanine + L-Aspartate  (cytoplasm)
   Genes: kb|g.236159.CDS.903 or kb|g.236159.CDS.652 or (kb|g.236159.CDS.24 or kb|g.236159.CDS.223)

16. aminopeptidase (rxn12642), EC 3.4.13.18
   H2O + Ala-His <-> L-Alanine + L-Histidine  (cytoplasm)
   Genes: kb|g.236159.CDS.903 or kb|g.236159.CDS.652 or (kb|g.236159.CDS.24 or kb|g.236159.CDS.223)

17. aminopeptidase (rxn12638)
   H2O + gly-pro-L -> Glycine + H+ + L-Proline  (cytoplasm)
   Genes: kb|g.236159.CDS.903 or kb|g.236159.CDS.652 or (kb|g.236159.CDS.24 or kb|g.236159.CDS.223)

18. aminopeptidase (rxn12643), EC 3.4.13.18
   H2O + Ala-Leu -> L-Alanine + L-Leucine  (cytoplasm)
   Genes: kb|g.236159.CDS.903 or kb|g.236159.CDS.652 or (kb|g.236159.CDS.24 or kb|g.236159.CDS.223)

Genes: kb|g.236159.CDS.903, kb|g.236159.CDS.652, kb|g.236159.CDS.24, kb|g.236159.CDS.223